Tryptophan metabolism in [Eubacterium] sp. CAG:786 (metagenomic species pangenome msp_0427)
Subsystem of Gut microbiome atlas model msp_0427, a genome-scale metabolic model of [Eubacterium] sp. CAG:786 (metagenomic species pangenome msp_0427). It holds 4 reactions.
The model file names no subsystems; reactions are grouped by the subsystem or pathway that their identifiers have in BiGG, VMH, KEGG or MetaCyc, so a group may be only a fragment of its pathway.

1. 3-Indoleacetonitrile aminohydrolase, EC 3.5.5.1
   2 H2O + 3-Indoleacetonitrile <=> NH3 + Indoleacetate  (cytosol)

2. Indole-3-acetamide amidohydrolase, EC 3.5.1.4
   H2O + Indole-3-acetamide => NH3 + Indoleacetate  (cytosol)

3. rxn02743, EC 3.5.99.5, 4.2.1.-
   H2O + H+ + o-Aminomuconate <=> NH3 + 4-Oxalocrotonate  (cytosol)

4. Hydorogen-peroxide:hydrogen-peroxide oxidoreductase, EC 1.11.1.6
   4 O2 + 2 3-Hydroxyanthranilate => 2 H2O2 + 2 O2- + Cinnavalininate  (cytosol)